# Cardiolipin Biosynthesis CL(8:0/i-12:0/16:0/18:0) (PW442942)

Organism: Mus musculus
Category: Metabolic
Propagated by homology from PW380061

## Description
Cardiolipin (CL) is an important component of the inner mitochondrial membrane where it constitutes about 20% of the total lipid composition. It is essential for the optimal function of numerous enzymes that are involved in mitochondrial energy metabolism (Wikipedia). Cardiolipin biosynthesis occurs mainly in the mitochondria, but there also exists an alternative synthesis route for CDP-diacylglycerol that takes place in the endoplasmic reticulum. This second route may supplement this pathway. All membrane-localized enzymes are coloured dark green in the image. First, dihydroxyacetone phosphate (or glycerone phosphate) from glycolysis is used by the cytosolic enzyme glycerol-3-phosphate dehydrogenase [NAD(+)] to synthesize sn-glycerol 3-phosphate. Second, the mitochondrial outer membrane enzyme glycerol-3-phosphate acyltransferase esterifies an acyl-group to the sn-1 position of sn-glycerol 3-phosphate to form 1-acyl-sn-glycerol 3-phosphate (lysophosphatidic acid or LPA). Third, the enzyme 1-acyl-sn-glycerol-3-phosphate acyltransferase converts LPA into phosphatidic acid (PA or 1,2-diacyl-sn-glycerol 3-phosphate) by esterifying an acyl-group to the sn-2 position of the glycerol backbone. PA is then transferred to the inner mitochondrial membrane to continue cardiolipin synthesis. Fourth, magnesium-dependent phosphatidate cytidylyltransferase catalyzes the conversion of PA into CDP-diacylglycerol. Fifth, CDP-diacylglycerol--glycerol-3-phosphate 3-phosphatidyltransferase synthesizes phosphatidylglycerophosphate (PGP). Sixth, phosphatidylglycerophosphatase and protein-tyrosine phosphatase dephosphorylates PGP to form phosphatidylglycerol (PG). Last, cardiolipin synthase catalyzes the synthesis of cardiolipin by transferring a phosphatidyl group from a second CDP-diacylglycerol to PG. It requires a divalent metal cation cofactor.

## Proteins
Glycerol-3-phosphate dehydrogenase [NAD(+)], cytoplasmic (Gpd1, P13707); Glycerol-3-phosphate dehydrogenase [NAD(+)], cytoplasmic (Gpd1, Q5DTS5); 1-Acyl-sn-glycerol-3-phosphate acyltransferase epsilon (Agpat5, Q9D1E8); 1-acyl-sn-glycerol-3-phosphate acyltransferase epsilon (Agpat5, Q8CGN6); Phosphatidate cytidylyltransferase 2 (Cds2, Q99L43); Phosphatidate cytidylyltransferase 2 (Cds2, Q6NSU1); CDP-diacylglycerol--glycerol-3-phosphate 3-phosphatidyltransferase, mitochondrial (Pgs1, Q8BHF7); CDP-diacylglycerol--glycerol-3-phosphate 3-phosphatidyltransferase, mitochondrial (Pgs1, Q8R4R7); Phosphatidylglycerophosphatase and protein-tyrosine phosphatase 1 (Ptpmt1, Q66GT5); Phosphatidylglycerophosphatase and protein-tyrosine phosphatase 1 (Ptpmt1, Q9D622); Glycerol-3-phosphate acyltransferase; Cardiolipin synthase

## Genes in the diagram
Gpam, Crls1

## Metabolites
CDP-DG(16:0/18:0); Coenzyme A; Cytidine monophosphate; Cytidine triphosphate; Dihydroxyacetone phosphate; Glycerol 3-phosphate; Hydrogen Ion; Isododecanoyl-CoA; LysoPA(8:0/0:0); NAD; NADH; Octanoyl-CoA; PA(8:0/i-12:0); PG(16:0/16:0); Phosphate; Pyrophosphate; Water

## Reactions among these elements
1. Dihydroxyacetone phosphate + NADH => Glycerol 3-phosphate + NAD; enzyme: Glycerol-3-phosphate dehydrogenase [NAD(+)], cytoplasmic (Gpd1)
2. Octanoyl-CoA + Glycerol 3-phosphate => Coenzyme A + LysoPA(8:0/0:0); enzyme: Glycerol-3-phosphate acyltransferase (Gpam)
3. LysoPA(8:0/0:0) + Isododecanoyl-CoA => Coenzyme A + PA(8:0/i-12:0); enzyme: 1-Acyl-sn-glycerol-3-phosphate acyltransferase epsilon